Citric Acid Cycle in Pseudomonas putida KT2440
Subsystem of Pseudomonas putida KT2440 (jmcamza/biotech-strains-gems), a genome-scale metabolic model of Pseudomonas putida KT2440. It holds 12 reactions and 22 genes.
The model file names no subsystems; reactions are grouped by the subsystem or pathway that their identifiers have in BiGG, VMH, KEGG or MetaCyc, so a group may be only a fragment of its pathway.

1. Oxoglutarate dehydrogenase (dihydrolipoamide S-succinyltransferase) (AKGDb), EC 2.3.1.61
   CoA + S Succinyldihydrolipoamide -> Succinyl-CoA + Dihydrolipoamide  (cytosol)
   Genes: NP_746305.1

2. Succinyl-CoA synthetase (ADP-forming) (SUCOAS), EC 6.2.1.5
   ATP + CoA + Succinate <-> ADP + Phosphate + Succinyl-CoA  (cytosol)
   Genes: NP_746302.1 and NP_746303.1

3. Fumarase (FUM), EC 4.2.1.2
   Fumarate + H2O <-> L-Malate  (cytosol)
   Genes: NP_743058.1 or NP_743105.1 or NP_743911.1

4. Malate dehydrogenase (MDH), EC 1.1.1.37
   L-Malate + NAD+ <-> H+ + NADH + Oxaloacetate  (cytosol)
   Genes: NP_742815.2 or NP_744979.1

5. Citrate synthase (CS), EC 2.3.3.3
   Acetyl-CoA + H2O + Oxaloacetate -> Citrate + CoA + H+  (cytosol)
   Genes: NP_746311.1

6. Aconitase (ACONT), EC 4.2.1.3
   Citrate <-> Isocitrate  (cytosol)
   Genes: NP_744261.1 or NP_744488.1

7. Aconitase (half-reaction B, Isocitrate hydro-lyase) (ACONTb), EC 4.2.1.3
   Cis-Aconitate + H2O <-> Isocitrate  (cytosol)
   Genes: NP_744261.1 or NP_744488.1

8. Isocitrate dehydrogenase (NADP) (ICDHyr), EC 1.1.1.42
   Isocitrate + NADP+ <-> 2-Oxoglutarate + CO2 + NADPH  (cytosol)
   Genes: NP_746141.1 or NP_746142.1

9. 2-Oxogluterate dehydrogenase (AKGDH), EC 2.3.1.61
   2-Oxoglutarate + CoA + NAD+ -> CO2 + NADH + Succinyl-CoA  (cytosol)
   Genes: NP_746304.1 and NP_746305.1 and NP_746306.1

10. Aconitase (half-reaction A, Citrate hydro-lyase) (ACONTa), EC 4.2.1.3
   Citrate <-> Cis-Aconitate + H2O  (cytosol)
   Genes: NP_744261.1 or NP_744488.1

11. Malate dehydrogenase (ubiquinone 8 as acceptor) (MDH2)
   L-Malate + Ubiquinone-8 -> Oxaloacetate + Ubiquinol-8  (cytosol)
   Genes: NP_742912.1 or NP_743411.3 or NP_745069.1

12. Succinate dehydrogenase (SUCD1), EC 1.3.5.1
   FADH2 + Fumarate -> FAD + Succinate  (cytosol)
   Genes: NP_746307.1 and NP_746308.1 and NP_746309.1 and NP_746310.1